One subsystem of ecModel_batch (Yeast-Species-GEMs, ec_yHMPu5000034710_Kluyveromyces_dobzhanskii_GEM), a genome-scale metabolic model of an organism that the file does not name: 90 reactions and 51 genes.

- 3-methyl-2-oxobutanoate + H+ -> CO2 + isobutyraldehyde in the cytoplasm. 3-methyl-2-oxobutanoate decarboxylase (EC 4.1.1.-, 4.1.1.1, 4.1.1.43, 4.1.1.74), encoded by PDC6 or PDC1 or PDC5.
- H+ + isobutyraldehyde + NADPH -> isobutanol + NADP(+) in the cytoplasm. aldehyde dehydrogenase (isobutyl alcohol, NADP) (EC 1.1.1.2), encoded by ADH7 or ADH6.
- acetaldehyde + H2O + NADP(+) -> acetate + 2 H+ + NADPH in the cytoplasm. aldehyde dehydrogenase (acetaldehyde, NADP) (EC 1.2.1.4), encoded by ALD6.
- acetate + ATP + CoA + 4.1708e-06 prot_A0A0A8L7A8 -> acetyl-CoA + AMP + diphosphate in the cytoplasm. acetyl-CoA synthetase (No1), encoded by ACS1.
- H2O + indol-3-ylacetaldehyde + NADP(+) -> 2 H+ + indole-3-acetate + NADPH in the cytoplasm. aldehyde dehydrogenase (indole-3-acetaldehyde, NADP) (EC 1.2.1.4), encoded by ALD6.
- H+ + isobutyraldehyde + NADH + 8.0515e-06 prot_A0A0A8L6F5 -> isobutanol + NAD in the cytoplasm. aldehyde dehydrogenase (isobutyl alcohol, NAD) (No1), encoded by SFA1.
- (S)-3-methyl-2-oxopentanoate + H+ -> 2-methylbutanal + CO2 in the cytoplasm. 3-methyl-2-oxopentanoate decarboxylase (EC 4.1.1.-, 4.1.1.1, 4.1.1.43, 4.1.1.74), encoded by THI3 or PDC6 or PDC1 or PDC5.
- 2-methylbutanal + H+ + NADPH -> 2-methylbutanol + NADP(+) in the cytoplasm. aldehyde dehydrogenase (2-methylbutanol, NADP) (EC 1.1.1.-, 1.1.1.2), encoded by ADH7 or YPR1 or ADH6.
- 2-methylbutanal + H+ + NADH + 8.0515e-06 prot_A0A0A8L6F5 -> 2-methylbutanol + NAD in the cytoplasm. aldehyde dehydrogenase (2-methylbutanol, NAD) (No1), encoded by SFA1.
- 4-methyl-2-oxopentanoate + H+ -> 3-methylbutanal + CO2 in the cytoplasm. 4-methyl-2-oxopentanoate decarboxylase (EC 4.1.1.-), encoded by THI3.
- 3-methylbutanal + H+ + NADPH -> isoamylol + NADP(+) in the cytoplasm. aldehyde dehydrogenase (isoamyl alcohol, NADP) (EC 1.1.1.2), encoded by ADH7 or ADH6.
- 3-methylbutanal + H+ + NADH + 8.0515e-06 prot_A0A0A8L6F5 -> isoamylol + NAD in the cytoplasm. aldehyde dehydrogenase (isoamyl alcohol, NAD) (No1), encoded by SFA1.
- acetate + ATP + CoA -> acetyl-CoA + AMP + diphosphate in the nucleus. acetyl-CoA synthetase nuclear (EC 6.2.1.1), encoded by ACS2.
- acetaldehyde + H+ + NADH -> ethanol + NAD in the mitochondrion. mitochondrial alcohol dehydrogenase (EC 1.1.1.1), encoded by ADH3.
- 2-methylbutanal + H+ + NADH -> 2-methylbutanol + NAD in the mitochondrion. aldehyde dehydrogenase (2-methylbutanol, NAD) (EC 1.1.1.1), encoded by ADH3.
- H+ + NADH + phenylacetaldehyde -> 2-phenylethanol + NAD in the mitochondrion. aldehyde dehydrogenase (2-phenylethanol, NAD) (EC 1.1.1.1), encoded by ADH3.
- H+ + NADPH + phenylacetaldehyde -> 2-phenylethanol + NADP(+) in the cytoplasm. aldehyde dehydrogenase (2-phenylethanol, NADP) (EC 1.1.1.2), encoded by ADH7 or ADH6.
- 3-aminopropanal + H2O + NAD -> beta-alanine + 2 H+ + NADH in the cytoplasm. aldehyde dehydrogenase (3-aminopropanal, NAD) (EC 1.2.1.3), encoded by HFD1 or ALD3 or ALD2.
- acetaldehyde + H2O + NAD -> acetate + 2 H+ + NADH in the mitochondrion. aldehyde dehydrogenase (acetylaldehyde, NAD) (EC 1.2.1.5), encoded by ALD4.
- acetate [mitochondrion] + ATP [mitochondrion] + CoA [mitochondrion] + 4.1708e-06 prot_A0A0A8L7A8 [cytoplasm] -> acetyl-CoA [mitochondrion] + AMP [mitochondrion] + diphosphate [mitochondrion]. acetyl-CoA synthetase (No1), encoded by ACS1.
- acetaldehyde + H2O + NADP(+) -> acetate + 2 H+ + NADPH in the mitochondrion. aldehyde dehydrogenase (acetylaldehyde, NADP) (EC 1.2.1.5), encoded by ALD5 or ALD4.
- H2O + indol-3-ylacetaldehyde + NAD -> 2 H+ + indole-3-acetate + NADH in the mitochondrion. aldehyde dehydrogenase (indole-3-acetaldehyde, NAD) (EC 1.2.1.5), encoded by ALD4.
- H2O + indol-3-ylacetaldehyde + NADP(+) -> 2 H+ + indole-3-acetate + NADPH in the mitochondrion. aldehyde dehydrogenase (indole-3-acetaldehyde, NADP) (EC 1.2.1.5), encoded by ALD5 or ALD4.
- 3-methylbutanal + H+ + NADH -> isoamylol + NAD in the mitochondrion. aldehyde dehydrogenase (isoamyl alcohol, NAD) (EC 1.1.1.1), encoded by ADH3.
- H+ + isobutyraldehyde + NADH -> isobutanol + NAD in the mitochondrion. aldehyde dehydrogenase (isobutyl alcohol, NAD) (EC 1.1.1.1), encoded by ADH3.
- H2O + NAD + phenylacetaldehyde -> 2 H+ + NADH + phenylacetic acid in the cytoplasm. aldehyde dehydrogenase (phenylacetaldehyde, NAD) (EC 1.2.1.3), encoded by ALD3 or ALD2.
- H+ + indol-3-ylacetaldehyde + NADH -> NAD + tryptophol in the mitochondrion. aldehyde dehydrogenase (tryptophol, NAD) (EC 1.1.1.1), encoded by ADH3.
- 4-aminobutanal + H2O + NAD -> gamma-aminobutyrate + 2 H+ + NADH in the mitochondrion. Aminobutyraldehyde dehydrogenase (EC 1.2.1.5), encoded by ALD4.
- H+ + indole-3-pyruvate -> CO2 + indol-3-ylacetaldehyde in the cytoplasm. indole-3-pyruvate decarboxylase (EC 4.1.1.-, 4.1.1.1, 4.1.1.43, 4.1.1.74), encoded by PDC6 or PDC1 or PDC5.
- H+ + indol-3-ylacetaldehyde + NADH + 8.0515e-06 prot_A0A0A8L6F5 -> NAD + tryptophol in the cytoplasm. aldehyde dehydrogenase (tryptophol, NAD) (No1), encoded by SFA1.
- ATP + oxaloacetate -> ADP + CO2 + phosphoenolpyruvate in the cytoplasm. phosphoenolpyruvate carboxykinase (EC 4.1.1.49), encoded by PCK1.
- H2O + phosphoenolpyruvate -> 2-phospho-D-glyceric acid in the cytoplasm. enolase (reversible) (EC 4.2.1.11), encoded by ERR2 or ENO1 or ENO2 or ERR3 or ERR1.
- 2-phospho-D-glyceric acid -> H2O + phosphoenolpyruvate in the cytoplasm. enolase (EC 4.2.1.11), encoded by ERR2 or ENO1 or ENO2 or ERR3 or ERR1.
- ADP + H+ + phosphoenolpyruvate + 1.1973e-06 prot_A0A0A8LDP4 -> ATP + pyruvate in the cytoplasm. pyruvate kinase (No1), encoded by PYK2.
- H+ + pyruvate -> acetaldehyde + CO2 in the cytoplasm. pyruvate decarboxylase (EC 4.1.1.-, 4.1.1.1, 4.1.1.43, 4.1.1.74), encoded by PDC6 or PDC1 or PDC5.
- 2 acetaldehyde -> (R)-acetoin in the cytoplasm. acetaldehyde condensation (EC 4.1.1.-, 4.1.1.1, 4.1.1.43, 4.1.1.74), encoded by PDC6 or PDC1 or PDC5.
- acetaldehyde + H+ + pyruvate -> (R)-acetoin + CO2 in the cytoplasm. pyruvate decarboxylase (acetoin-forming) (EC 4.1.1.-, 4.1.1.1, 4.1.1.43, 4.1.1.74), encoded by PDC6 or PDC1 or PDC5.
- acetaldehyde + H+ + NADH -> ethanol + NAD in the cytoplasm. alcohol dehydrogenase, (acetaldehyde to ethanol) (EC 1.1.1.1), encoded by ADH5 or ADH1.
- ethanol + NAD -> acetaldehyde + H+ + NADH in the cytoplasm. alcohol dehydrogenase (ethanol to acetaldehyde) (EC 1.1.1.1), encoded by ADH2.
- acetaldehyde + H2O + NAD -> acetate + H+ + NADH in the cytoplasm. acetaldehyde dehydrogenase (EC 1.2.1.3), encoded by HFD1 or ALD2 or ALD5 or ALD4.
- 2-phospho-D-glyceric acid -> pmet_r_0893_REV in the cytoplasm. phosphoglycerate mutase (reversible) (arm), encoded by YOR283W or GPM1.
- 5.2411e-07 prot_A0A0A8L452 + pmet_r_0893_REV -> 3-phosphonato-D-glycerate(3-) in the cytoplasm. phosphoglycerate mutase (reversible) (No1), encoded by YOR283W.
- 3-phosphonato-D-glycerate(3-) -> pmet_r_0893 in the cytoplasm. phosphoglycerate mutase (arm), encoded by YOR283W or GPM1.
- pmet_r_0893 + 5.2411e-07 prot_A0A0A8L452 -> 2-phospho-D-glyceric acid in the cytoplasm. phosphoglycerate mutase (No1), encoded by YOR283W.
- 5.2411e-07 prot_A0A0A8L780 + pmet_r_0893 -> 2-phospho-D-glyceric acid in the cytoplasm. phosphoglycerate mutase (No2), encoded by GPM1.
- 3-phosphonato-D-glycerate(3-) + ATP + 7.8468e-07 prot_A0A0A8KZH6 -> 1,3-bisphospho-D-glycerate + ADP in the cytoplasm. phosphoglycerate kinase (reversible) (No1), encoded by PGK1.
- 1,3-bisphospho-D-glycerate + 5.2411e-07 prot_A0A0A8L780 -> 2,3-bisphospho-D-glyceric acid + H+ in the cytoplasm. diphosphoglyceromutase (No1), encoded by GPM1.
- 2,3-bisphospho-D-glyceric acid + H+ + 5.2411e-07 prot_A0A0A8L780 -> 1,3-bisphospho-D-glycerate in the cytoplasm. diphosphoglyceromutase (reversible) (No1), encoded by GPM1.
- 1,3-bisphospho-D-glycerate + ADP + 2.8842e-07 prot_A0A0A8KZH6 -> 3-phosphonato-D-glycerate(3-) + ATP in the cytoplasm. phosphoglycerate kinase (No1), encoded by PGK1.
- 1,3-bisphospho-D-glycerate + H+ + NADH + 3.7742e-06 prot_A0A0A8LBQ8 -> glyceraldehyde 3-phosphate + NAD + phosphate in the cytoplasm. glyceraldehyde-3-phosphate dehydrogenase (reversible) (No1), no gene assigned.
- glyceraldehyde 3-phosphate + NAD + phosphate + 9.5785e-06 prot_A0A0A8LBQ8 -> 1,3-bisphospho-D-glycerate + H+ + NADH in the cytoplasm. glyceraldehyde-3-phosphate dehydrogenase (No1), no gene assigned.
- dihydroxyacetone phosphate + glyceraldehyde 3-phosphate + 0.13889 prot_A0A0A8L633 -> D-fructose 1,6-bisphosphate in the cytoplasm. fructose-bisphosphate aldolase (reversible) (No1), encoded by FBA1.
- D-fructose 1,6-bisphosphate + H2O -> D-fructose 6-phosphate + phosphate in the cytoplasm. fructose-bisphosphatase (EC 3.1.3.11), encoded by FBP1.
- ATP + D-fructose 6-phosphate + 7.7809e-07 prot_A0A0A8LB58 -> ADP + D-fructose 1,6-bisphosphate + H+ in the cytoplasm. phosphofructokinase (No1), encoded by PFK1.
- D-fructose 1,6-bisphosphate + 4.3066e-06 prot_A0A0A8L633 -> dihydroxyacetone phosphate + glyceraldehyde 3-phosphate in the cytoplasm. fructose-bisphosphate aldolase (No1), encoded by FBA1.
- dihydroxyacetone phosphate + 5.5556e-07 prot_A0A0A8LD68 -> glyceraldehyde 3-phosphate in the cytoplasm. triose-phosphate isomerase (No1), encoded by TPI1.
- glyceraldehyde 3-phosphate + 1.6633e-08 prot_A0A0A8LD68 -> dihydroxyacetone phosphate in the cytoplasm. triose-phosphate isomerase (reversible) (No1), encoded by TPI1.
- D-glyceraldehyde + dihydroxyacetone phosphate + 0.13889 prot_A0A0A8L633 -> D-fructose 1-phosphate in the cytoplasm. D-fructose 1-phosphate D-glyceraldehyde-3-phosphate-lyase (reversible) (No1), encoded by FBA1.
- D-fructose 1-phosphate + 4.5687e-05 prot_A0A0A8L633 -> D-glyceraldehyde + dihydroxyacetone phosphate in the cytoplasm. D-fructose 1-phosphate D-glyceraldehyde-3-phosphate-lyase (No1), encoded by FBA1.
- D-erythrose 4-phosphate + dihydroxyacetone phosphate + 0.13889 prot_A0A0A8L633 -> sedoheptulose 1,7-bisphosphate in the cytoplasm. sedoheptulose 1,7-bisphosphate D-glyceraldehyde-3-phosphate-lyase (reversible) (No1), encoded by FBA1.
- sedoheptulose 1,7-bisphosphate -> phosphate + sedoheptulose 7-phosphate in the cytoplasm. sedoheptulose bisphosphatase (EC 3.1.3.37), encoded by SHB17.
- ATP + sedoheptulose 7-phosphate + 7.7809e-07 prot_A0A0A8LB58 -> ADP + H+ + sedoheptulose 1,7-bisphosphate in the cytoplasm. phosphofructokinase (s7p) (No1), encoded by PFK1.
- sedoheptulose 1,7-bisphosphate + 0.092593 prot_A0A0A8L633 -> D-erythrose 4-phosphate + dihydroxyacetone phosphate in the cytoplasm. sedoheptulose 1,7-bisphosphate D-glyceraldehyde-3-phosphate-lyase (No1), encoded by FBA1.
- D-fructose 6-phosphate + 4.2735e-07 prot_A0A0A8L8B4 -> D-glucose 6-phosphate in the cytoplasm. glucose-6-phosphate isomerase (reversible) (No1), encoded by PGI1.
- D-glucose 6-phosphate -> D-glucose 1-phosphate in the cytoplasm. phosphoglucomutase (EC 5.4.2.2), encoded by PGM2 or PGM1.
- D-glucose 1-phosphate -> D-glucose 6-phosphate in the cytoplasm. phosphoglucomutase (reversible) (EC 5.4.2.2), encoded by PGM2 or PGM1.
- D-glucose 6-phosphate + 2.7778e-07 prot_A0A0A8L8B4 -> D-fructose 6-phosphate in the cytoplasm. glucose-6-phosphate isomerase (No1), encoded by PGI1.
- 5.2411e-07 prot_A0A0A8L780 + pmet_r_0893_REV -> 3-phosphonato-D-glycerate(3-) in the cytoplasm. phosphoglycerate mutase (reversible) (No2), encoded by GPM1.
- H+ + NADH + phenylacetaldehyde + 8.0515e-06 prot_A0A0A8L6F5 -> 2-phenylethanol + NAD in the cytoplasm. aldehyde dehydrogenase (2-phenylethanol, NAD) (No1), encoded by SFA1.
- formaldehyde + glutathione + NAD + 3.1458e-06 prot_A0A0A8L6F5 -> H+ + NADH + S-formylglutathione in the cytoplasm. formaldehyde dehydrogenase (No1), encoded by SFA1.
- L-glycine [mitochondrion] + NAD [mitochondrion] + THF [mitochondrion] + 3.0899e-07 prot_A0A0A8L2H2 [cytoplasm] + 3.0899e-07 prot_A0A0A8L4J6 [cytoplasm] + 3.0899e-07 prot_A0A0A8L6L8 [cytoplasm] + 3.0899e-07 prot_A0A0A8L8C1 [cytoplasm] -> 5,10-methylenetetrahydrofolate [mitochondrion] + ammonium [mitochondrion] + CO2 [mitochondrion] + NADH [mitochondrion]. glycine cleavage system (No1), encoded by GCV3 and GCV1 and LPD1 and GCV2.
- ATP + D-fructose + 4.9781e-06 prot_A0A0A8L6Q3 -> ADP + D-fructose 6-phosphate + H+ in the cytoplasm. hexokinase (D-fructose:ATP) (No1), encoded by HXK2.
- ATP + D-glucose + 4.9781e-06 prot_A0A0A8L6Q3 -> ADP + D-glucose 6-phosphate + H+ in the cytoplasm. hexokinase (D-glucose:ATP) (No1), no gene assigned.
- ATP + D-mannose + 4.9781e-06 prot_A0A0A8L6Q3 -> ADP + D-mannose 6-phosphate + H+ in the cytoplasm. hexokinase (D-mannose:ATP) (No1), encoded by HXK2.
- CoA [mitochondrion] + NAD [mitochondrion] + pyruvate [mitochondrion] + 3.9739e-06 prot_A0A0A8L4J6 [cytoplasm] + 3.9739e-06 prot_A0A0A8L6W0 [cytoplasm] + 3.9739e-06 prot_A0A0A8LA70 [cytoplasm] + 3.9739e-06 prot_A0A0A8LAE2 [cytoplasm] + 3.9739e-06 prot_A0A0A8LBQ6 [cytoplasm] -> acetyl-CoA [mitochondrion] + CO2 [mitochondrion] + NADH [mitochondrion]. pyruvate dehydrogenase (No1), encoded by PDB1 and PDA1 and LPD1 and PDX1 and LAT1.
- 5,10-methenyl-THF [mitochondrion] + H2O [mitochondrion] + 3.0899e-07 prot_A0A0A8L2H2 [cytoplasm] + 3.0899e-07 prot_A0A0A8L4J6 [cytoplasm] + 3.0899e-07 prot_A0A0A8L6L8 [cytoplasm] + 3.0899e-07 prot_A0A0A8L8C1 [cytoplasm] -> 5-formyltetrahydrofolic acid [mitochondrion] + H+ [mitochondrion]. tetrahydrofolate aminomethyltransferase (No1), encoded by GCV3 and GCV1 and LPD1 and GCV2.
- alpha-D-ribose 1-phosphate(2-) -> ribose-5-phosphate in the cytoplasm. phosphopentomutase (EC 5.4.2.2, 5.4.2.7), encoded by PGM1 or PGM2 or PRM15.
- ribose-5-phosphate -> alpha-D-ribose 1-phosphate(2-) in the cytoplasm. phosphopentomutase (reversible) (EC 5.4.2.2, 5.4.2.7), encoded by PGM1 or PGM2 or PRM15.
- UDP-D-glucose -> UDP-D-galactose in the cytoplasm. UDPglucose 4-epimerase (EC 5.1.3.2, 5.1.3.3), encoded by GAL10.
- UDP-D-galactose -> UDP-D-glucose in the cytoplasm. UDPglucose 4-epimerase (reversible) (EC 5.1.3.2, 5.1.3.3), encoded by GAL10.
- H+ [mitochondrion] + L-glycine [mitochondrion] + lipoamide [mitochondrion] + 4.2801e-07 prot_A0A0A8L2H2 [cytoplasm] + 4.2801e-07 prot_A0A0A8L4J6 [cytoplasm] + 4.2801e-07 prot_A0A0A8L6L8 [cytoplasm] + 4.2801e-07 prot_A0A0A8L8C1 [cytoplasm] -> CO2 [mitochondrion] + S(8)-aminomethyldihydrolipoamide [mitochondrion]. glycine-cleavage complex (lipoamide) (No1), encoded by GCV3 and GCV1 and LPD1 and GCV2.
- S(8)-aminomethyldihydrolipoamide [mitochondrion] + THF [mitochondrion] + 3.0899e-07 prot_A0A0A8L2H2 [cytoplasm] + 3.0899e-07 prot_A0A0A8L4J6 [cytoplasm] + 3.0899e-07 prot_A0A0A8L6L8 [cytoplasm] + 3.0899e-07 prot_A0A0A8L8C1 [cytoplasm] -> 5,10-methylenetetrahydrofolate [mitochondrion] + ammonium [mitochondrion] + dihydrolipoamide [mitochondrion]. glycine-cleavage system (lipoamide) (No1), encoded by GCV3 and GCV1 and LPD1 and GCV2.
- dihydrolipoamide + NAD -> pmet_r_0505 in the mitochondrion. glycine-cleavage complex (lipoamide) (arm), encoded by (GCV3 and GCV1 and LPD1 and GCV2) or (KGD2 and LPD1 and KGD1).
- 3.0899e-07 prot_A0A0A8L2H2 [cytoplasm] + 3.0899e-07 prot_A0A0A8L4J6 [cytoplasm] + 3.0899e-07 prot_A0A0A8L6L8 [cytoplasm] + 3.0899e-07 prot_A0A0A8L8C1 [cytoplasm] + pmet_r_0505 [mitochondrion] -> H+ [mitochondrion] + lipoamide [mitochondrion] + NADH [mitochondrion]. glycine-cleavage complex (lipoamide) (No1), encoded by GCV3 and GCV1 and LPD1 and GCV2.
- 2-oxoglutarate [mitochondrion] + H+ [mitochondrion] + lipoamide [mitochondrion] + 4.2801e-07 prot_A0A0A8L4J6 [cytoplasm] + 4.2801e-07 prot_A0A0A8L705 [cytoplasm] + 4.2801e-07 prot_A0A0A8LBC2 [cytoplasm] -> CO2 [mitochondrion] + S(8)-succinyldihydrolipoamide [mitochondrion]. oxoglutarate dehydrogenase (lipoamide) (No1), encoded by KGD2 and LPD1 and KGD1.
- CoA [mitochondrion] + S(8)-succinyldihydrolipoamide [mitochondrion] + 3.0899e-07 prot_A0A0A8L4J6 [cytoplasm] + 3.0899e-07 prot_A0A0A8L705 [cytoplasm] + 3.0899e-07 prot_A0A0A8LBC2 [cytoplasm] -> dihydrolipoamide [mitochondrion] + succinyl-CoA [mitochondrion]. oxoglutarate dehydrogenase (dihydrolipoamide S-succinyltransferase) (No1), encoded by KGD2 and LPD1 and KGD1.
- 3.0899e-07 prot_A0A0A8L4J6 [cytoplasm] + pmet_r_0505 [mitochondrion] + 3.0899e-07 prot_A0A0A8L705 [cytoplasm] + 3.0899e-07 prot_A0A0A8LBC2 [cytoplasm] -> H+ [mitochondrion] + lipoamide [mitochondrion] + NADH [mitochondrion]. glycine-cleavage complex (lipoamide) (No2), encoded by KGD2 and LPD1 and KGD1.
- H+ [mitochondrion] + L-glycine [mitochondrion] + lipoylprotein [mitochondrion] + 3.0899e-07 prot_A0A0A8L2H2 [cytoplasm] + 3.0899e-07 prot_A0A0A8L4J6 [cytoplasm] + 3.0899e-07 prot_A0A0A8L6L8 [cytoplasm] + 3.0899e-07 prot_A0A0A8L8C1 [cytoplasm] -> CO2 [mitochondrion] + S(8)-aminomethyldihydrolipoylprotein [mitochondrion]. glycine-cleavage complex (lipoylprotein) (No1), encoded by GCV3 and GCV1 and LPD1 and GCV2.
- S(8)-aminomethyldihydrolipoylprotein [mitochondrion] + THF [mitochondrion] + 3.0899e-07 prot_A0A0A8L2H2 [cytoplasm] + 3.0899e-07 prot_A0A0A8L4J6 [cytoplasm] + 3.0899e-07 prot_A0A0A8L6L8 [cytoplasm] + 3.0899e-07 prot_A0A0A8L8C1 [cytoplasm] -> 5,10-methylenetetrahydrofolate [mitochondrion] + ammonium [mitochondrion] + dihydrolipoylprotein [mitochondrion]. glycine-cleavage complex (lipoylprotein) (No1), encoded by GCV3 and GCV1 and LPD1 and GCV2.
- dihydrolipoylprotein [mitochondrion] + NAD [mitochondrion] + 3.0899e-07 prot_A0A0A8L2H2 [cytoplasm] + 3.0899e-07 prot_A0A0A8L4J6 [cytoplasm] + 3.0899e-07 prot_A0A0A8L6L8 [cytoplasm] + 3.0899e-07 prot_A0A0A8L8C1 [cytoplasm] -> H+ [mitochondrion] + lipoylprotein [mitochondrion] + NADH [mitochondrion]. glycine-cleavage complex (lipoylprotein) (No1), encoded by GCV3 and GCV1 and LPD1 and GCV2.

Genes: PDC6, PDC1, PDC5, THI3, ACS2, ADH2, ADH3, ADH7, YPR1, ADH6, HFD1, ALD3, ALD2, ALD6, ALD4, ALD5, ERR2, ENO1, ENO2, ERR3, ERR1, FBP1, PCK1, PGM2, PGM1, PRM15, GAL10, ADH5, ADH1, SHB17, ACS1, SFA1, FBA1, GPM1, PGI1, GCV3, GCV1, LPD1, GCV2, KGD2, KGD1, HXK2, PFK1, PGK1, YOR283W, PDB1, PDA1, PDX1, LAT1, PYK2, TPI1

Subsystem: Gluconeogenesis